Pathway: Selenocompound metabolism - Klebsiella pneumoniae subsp. pneumoniae KPNIH32
KEGG pathway kpg00450
Organism: Klebsiella pneumoniae subsp. pneumoniae KPNIH32 (Prokaryotes > Bacteria > Enterobacteria > Klebsiella)
The steps and any description are KEGG's general ones. This genome's genes are matched to them by orthology.
Class: Metabolism > Metabolism of other amino acids

Reactions
L-Selenocysteine => L-Alanine + Hydrogen selenide. L-Selenocysteine + Reduced acceptor <=> Hydrogen selenide + L-Alanine + Acceptor (R03599, EC 4.4.1.16). Catalysed by cysteine desulfurase / selenocysteine lyase: KPNIH32_15785.
Hydrogen selenide => Selenophosphoric acid. ATP + Hydrogen selenide + H2O <=> AMP + Selenophosphoric acid + Orthophosphate (R03595, EC 2.7.9.3). Catalysed by selenide, water dikinase: KPNIH32_10825.
L-Seryl-tRNA(Sec) + Selenophosphoric acid => L-Selenocysteinyl-tRNA(Sec). L-Seryl-tRNA(Sec) + Selenophosphoric acid <=> L-Selenocysteinyl-tRNA(Sec) + Orthophosphate (R08219, EC 2.9.1.1). Catalysed by L-seryl-tRNA(Ser) seleniumtransferase: KPNIH32_02635, KPNIH32_26580.
Selenate => Adenylyl selenate. ATP + Selenate <=> Diphosphate + Adenylyl selenate (R04929, EC 2.7.7.4). Catalysed by sulfate adenylyltransferase subunit 1: cysN (KPNIH32_21910); sulfate adenylyltransferase subunit 2: KPNIH32_21915.
Se-Methyl-L-selenocysteine => Methaneselenol. Se-Methyl-L-selenocysteine + H2O <=> Pyruvate + Ammonia + Methaneselenol (R09366, EC 4.4.1.1). Catalysed by cystathionine gamma-lyase: KPNIH32_23705.
L-Selenocysteine => L-Selenocystathionine. O-Phosphorylhomoserine + L-Selenocysteine <=> L-Selenocystathionine + Orthophosphate (R04944, EC 2.5.1.48). Catalysed by cystathionine gamma-synthase: KPNIH32_00450.
L-Selenocystathionine => Selenohomocysteine. L-Selenocystathionine + H2O <=> Selenohomocysteine + Ammonia + Pyruvate (R04941, EC 4.4.1.13). Catalysed by cysteine-S-conjugate beta-lyase: KPNIH32_23795; cysteine-S-conjugate beta-lyase: KPNIH32_12375.
Selenohomocysteine => L-Selenomethionine. Selenohomocysteine + 5-Methyltetrahydropteroyltri-L-glutamate <=> L-Selenomethionine + Tetrahydropteroyltri-L-glutamate (R09365, EC 2.1.1.13, 2.1.1.14). Catalysed by 5-methyltetrahydrofolate--homocysteine methyltransferase: metH (KPNIH32_01315); 5-methyltetrahydropteroyltriglutamate--homocysteine methyltransferase: KPNIH32_00935, KPNIH32_15880.
L-Selenomethionine => Methaneselenol. L-Selenomethionine + H2O <=> Methaneselenol + Ammonia + 2-Oxobutanoate (R04770, EC 4.4.1.1). Catalysed by cystathionine gamma-lyase: KPNIH32_23705.
L-Selenomethionine => Selenomethionyl-tRNA(Met). ATP + L-Selenomethionine + tRNA(Met) <=> AMP + Diphosphate + Selenomethionyl-tRNA(Met) (R04773, EC 6.1.1.10). Catalysed by methionyl-tRNA synthetase: metG (KPNIH32_18635).
L-Selenocysteine => L-Selenocystathionine. O-Succinyl-L-homoserine + L-Selenocysteine <=> L-Selenocystathionine + Succinate (R04946, EC 2.5.1.48). Catalysed by cystathionine gamma-synthase: KPNIH32_00450.
Selenite => Hydrogen selenide. Hydrogen selenide + 3 NADP+ + 3 H2O <=> Selenite + 3 NADPH + 5 H+ (R03596, EC 1.8.1.9). Catalysed by thioredoxin reductase (NADPH): KPNIH32_09365.
Methylselenic acid => Methaneselenol. 2 NADPH + 2 H+ + Methylselenic acid <=> 2 NADP+ + 2 H2O + Methaneselenol (R09372, EC 1.8.1.9). Catalysed by thioredoxin reductase (NADPH): KPNIH32_09365.
